A KEGG organism pathway
Organism: Marinobacter sp. Arc7-DN-1 (Prokaryotes > Bacteria > other Gammaproteobacteria > Marinobacter)
Genes are placed on KEGG's reference pathway by orthology. The organism may not use every step.

Reaction sequence 1
1) Phosphoenolpyruvate + D-Erythrose 4-phosphate => 2-Dehydro-3-deoxy-D-arabino-heptonate 7-phosphate. Phosphoenolpyruvate + D-Erythrose 4-phosphate + H2O <=> 2-Dehydro-3-deoxy-D-arabino-heptonate 7-phosphate + Orthophosphate (R01826, EC 2.5.1.54). Catalysed by 3-deoxy-7-phosphoheptulonate synthase: D0851_02575, D0851_10300; 3-deoxy-7-phosphoheptulonate synthase: D0851_04470.
2) 2-Dehydro-3-deoxy-D-arabino-heptonate 7-phosphate => 3-Dehydroquinate. 2-Dehydro-3-deoxy-D-arabino-heptonate 7-phosphate <=> 3-Dehydroquinate + Orthophosphate (R03083, EC 4.2.3.4). Catalysed by 3-dehydroquinate synthase: D0851_16195.
3) 3-Dehydroquinate <=> 3-Dehydroshikimate. 3-Dehydroquinate <=> 3-Dehydroshikimate + H2O (R03084, EC 4.2.1.10). Catalysed by 3-dehydroquinate dehydratase II: aroQ (D0851_10120).
4) 3-Dehydroshikimate <=> Shikimate. Shikimate + NADP+ <=> 3-Dehydroshikimate + NADPH + H+ (R02413, EC 1.1.1.25). Catalysed by shikimate dehydrogenase: D0851_12310.
5) Shikimate => Shikimate 3-phosphate. ATP + Shikimate <=> ADP + Shikimate 3-phosphate (R02412, EC 2.7.1.71). Catalysed by shikimate kinase: D0851_06785, aroK (D0851_16190).
6) Shikimate 3-phosphate <=> 5-O-(1-Carboxyvinyl)-3-phosphoshikimate. Phosphoenolpyruvate + Shikimate 3-phosphate <=> Orthophosphate + 5-O-(1-Carboxyvinyl)-3-phosphoshikimate (R03460, EC 2.5.1.19). Catalysed by cyclohexadieny/prephenate dehydrogenase / 3-phosphoshikimate 1-carboxyvinyltransferase: D0851_00260.
7) 5-O-(1-Carboxyvinyl)-3-phosphoshikimate => Chorismate. 5-O-(1-Carboxyvinyl)-3-phosphoshikimate <=> Chorismate + Orthophosphate (R01714, EC 4.2.3.5). Catalysed by chorismate synthase: D0851_02690.

Reaction sequence 2
1) Chorismate => Anthranilate. Chorismate + Ammonia <=> Anthranilate + Pyruvate + H2O (R00985, EC 4.1.3.27). Catalysed by anthranilate synthase component I: D0851_10450; anthranilate synthase component II: D0851_10455. Alternatively: Chorismate + L-Glutamine <=> Anthranilate + Pyruvate + L-Glutamate (R00986, EC 4.1.3.27). Catalysed by anthranilate synthase component I: D0851_10450; anthranilate synthase component II: D0851_10455.
2) Anthranilate <=> N-(5-Phospho-D-ribosyl)anthranilate. N-(5-Phospho-D-ribosyl)anthranilate + Diphosphate <=> Anthranilate + 5-Phospho-alpha-D-ribose 1-diphosphate (R01073, EC 2.4.2.18). Catalysed by anthranilate phosphoribosyltransferase: trpD (D0851_10460).
3) N-(5-Phospho-D-ribosyl)anthranilate <=> 1-(2-Carboxyphenylamino)-1-deoxy-D-ribulose 5-phosphate (R03509, EC 5.3.1.24). Catalysed by phosphoribosylanthranilate isomerase: D0851_02645.
4) 1-(2-Carboxyphenylamino)-1-deoxy-D-ribulose 5-phosphate <=> Indoleglycerol phosphate. 1-(2-Carboxyphenylamino)-1-deoxy-D-ribulose 5-phosphate <=> Indoleglycerol phosphate + CO2 + H2O (R03508, EC 4.1.1.48). Catalysed by indole-3-glycerol phosphate synthase: trpC (D0851_10465).
5) Indoleglycerol phosphate <=> L-Tryptophan. L-Serine + Indoleglycerol phosphate <=> L-Tryptophan + D-Glyceraldehyde 3-phosphate + H2O (R02722, EC 4.2.1.20). Catalysed by tryptophan synthase alpha chain: D0851_02635; tryptophan synthase beta chain: trpB (D0851_02640); tryptophan synthase beta chain: D0851_08015.

Reaction sequence 3 (genes listed for only part of it)
1) Chorismate <=> Prephenate (R01715, EC 5.4.99.5). Catalysed by chorismate mutase / prephenate dehydratase: D0851_00250.
2) Prephenate => L-Arogenate. Reaction R01731. No gene is listed for this step.
3) L-Arogenate => L-Tyrosine. L-Arogenate + NAD+ <=> L-Tyrosine + CO2 + NADH + H+ (R00732, EC 1.3.1.43). Catalysed by cyclohexadieny/prephenate dehydrogenase / 3-phosphoshikimate 1-carboxyvinyltransferase: D0851_00260.

Further reactions
- Prephenate => Phenylpyruvate. Prephenate <=> Phenylpyruvate + H2O + CO2 (R01373, EC 4.2.1.51). Catalysed by chorismate mutase / prephenate dehydratase: D0851_00250.
- Phenylpyruvate <=> L-Phenylalanine. L-Phenylalanine + 2-Oxoglutarate <=> Phenylpyruvate + L-Glutamate (R00694, EC 2.6.1.1, 2.6.1.9). Catalysed by aspartate aminotransferase: D0851_00300, D0851_10370; histidinol-phosphate aminotransferase: D0851_00255, D0851_05725.
- Prephenate <=> 3-(4-Hydroxyphenyl)pyruvate. Prephenate + NAD+ <=> 3-(4-Hydroxyphenyl)pyruvate + CO2 + NADH + H+ (R01728, EC 1.3.1.12). Catalysed by cyclohexadieny/prephenate dehydrogenase / 3-phosphoshikimate 1-carboxyvinyltransferase: D0851_00260.
- 3-(4-Hydroxyphenyl)pyruvate <=> L-Tyrosine. L-Tyrosine + 2-Oxoglutarate <=> 3-(4-Hydroxyphenyl)pyruvate + L-Glutamate (R00734, EC 2.6.1.1, 2.6.1.9). Catalysed by aspartate aminotransferase: D0851_00300, D0851_10370; histidinol-phosphate aminotransferase: D0851_00255, D0851_05725.
- L-Arogenate => L-Phenylalanine. L-Arogenate <=> L-Phenylalanine + H2O + CO2 (R00691, EC 4.2.1.51). Catalysed by chorismate mutase / prephenate dehydratase: D0851_00250.
- Indoleglycerol phosphate <=> Indole. Indoleglycerol phosphate <=> Indole + D-Glyceraldehyde 3-phosphate (R02340, EC 4.2.1.20). Catalysed by tryptophan synthase alpha chain: D0851_02635; tryptophan synthase beta chain: trpB; tryptophan synthase beta chain: D0851_08015.
- Indole => L-Tryptophan. L-Serine + Indole <=> L-Tryptophan + H2O (R00674, EC 4.2.1.20). Catalysed by tryptophan synthase alpha chain: D0851_02635; tryptophan synthase beta chain: trpB; tryptophan synthase beta chain: D0851_08015.

The pathway described above: Phenylalanine, tyrosine and tryptophan biosynthesis - Marinobacter sp. Arc7-DN-1
KEGG pathway mara00400
Class: Metabolism > Amino acid metabolism

Modules complete in this genome
- Shikimate pathway, phosphoenolpyruvate + erythrose-4P => chorismate (M00022)
- Tryptophan biosynthesis, chorismate => tryptophan (M00023)
